Generated by homology with MetaCyc database (JunGeng/Microbiota-D3): superpathway of pyrimidine deoxyribonucleotides de novo biosynthesis (E. coli)
Organism: Bifidobacterium adolescentis ATCC 15703
3 reactions and 3 genes.

reaction | equation | compartment | EC | gene rule | PMID
DCTP-DEAM-RXN: dCTP deaminase | dCTP + H+ + H2O → ammonium + dUTP | system | 3.5.4.13 | dcd [WP_011743875.1] | -
THYMIDYLATESYN-RXN: dTMP synthase;thymidylate synthase;5,10-methylenetetrahydrofolate:dUMP C-methyltransferase | dUMP + (-)CH2H4folate → DIHYDROFOLATE-GLU-N + dTMP | system | 2.1.1.45 | BAD_RS02060 [WP_041777252.1] | -
DTMPKI-RXN: thymidylate kinase;dTMP kinase | ATP + dTMP → ADP + dTDP | system | 2.7.4.12, 2.7.4.13, 2.7.4.9 | tmk [WP_003807542.1] | -

Genes: tmk, dcd, BAD_RS02060